A KEGG organism pathway
Organism: Pseudomonas cremoricolorata (Prokaryotes > Bacteria > other Gammaproteobacteria > Pseudomonas)
Derived from the reference map by orthology, which does not show that the pathway is active here.
Only part of this genome's gene assignments is listed here. (part 7 of 9)

[Further reactions]
* P1,P4-Bis(5'-adenosyl)tetraphosphate <=> ADP. P1,P4-Bis(5'-adenosyl)tetraphosphate + H2O <=> 2 ADP (R00125, EC 3.6.1.41). Catalysed by bis(5'-nucleosyl)-tetraphosphatase (symmetrical): LK03_07455.
* AMP <=> Adenine. AMP + H2O <=> Adenine + D-Ribose 5-phosphate (R00182, EC 3.2.2.4). Catalysed by AMP nucleosidase: LK03_08375; pyrimidine/purine-5'-nucleotide nucleosidase: LK03_19200.
* Adenosine <=> Adenine. Adenosine + Orthophosphate <=> Adenine + alpha-D-Ribose 1-phosphate (R01561, EC 2.4.2.1). Catalysed by purine-nucleoside/S-methyl-5'-thioadenosine phosphorylase / adenosine deaminase: LK03_02290; purine/pyrimidine-nucleoside phosphorylase: LK03_20060.
* AMP <=> Adenine. AMP + Diphosphate <=> Adenine + 5-Phospho-alpha-D-ribose 1-diphosphate (R00190, EC 2.4.2.7). Catalysed by adenine phosphoribosyltransferase: LK03_20145.
* ATP <=> AMP. ATP + H2O <=> AMP + Diphosphate (R00087, EC 3.6.1.9). Catalysed by nucleoside triphosphate diphosphatase: LK03_11735.
* ATP <=> 3',5'-Cyclic AMP. ATP <=> 3',5'-Cyclic AMP + Diphosphate (R00089, EC 4.6.1.1). Catalysed by adenylate cyclase, class 1: LK03_06855.
* 3',5'-Cyclic AMP <=> AMP. 3',5'-Cyclic AMP + H2O <=> AMP (R00191, EC 3.1.4.53). Catalysed by 3',5'-cyclic-AMP phosphodiesterase: LK03_03320.
* dATP <=> dADP. dATP + Pyruvate <=> dADP + Phosphoenolpyruvate (R01138, EC 2.7.1.40). Catalysed by pyruvate kinase: LK03_01365, LK03_12965.
* dADP <=> dAMP. ATP + dAMP <=> ADP + dADP (R01547, EC 2.7.4.3). Catalysed by adenylate kinase: LK03_00920.
* dAMP <=> Deoxyadenosine. dAMP + H2O <=> Deoxyadenosine + Orthophosphate (R02088, EC 3.1.3.5). Catalysed by 5'-nucleotidase: LK03_16525; 5'/3'-nucleotidase: LK03_11065.
* Methanesulfonic acid <=> Sulfite. Methanesulfonic acid + Reduced FMN + Oxygen <=> FMN + Sulfite + H2O + Formaldehyde (R10206, EC 1.14.14.34, 1.14.14.5). Catalysed by FMN reductase: LK03_05090; alkanesulfonate monooxygenase: LK03_05080, LK03_18175, LK03_18590.
* L-Methionine <=> Methanethiol. L-Methionine + H2O <=> Methanethiol + Ammonia + 2-Oxobutanoate (R00654, EC 4.4.1.11). Catalysed by methionine-gamma-lyase: LK03_09950.
* L-Methionine <=> L-Methionine S-oxide. L-Methionine + Thioredoxin disulfide + H2O <=> L-Methionine S-oxide + Thioredoxin (R02025, EC 1.8.4.14). Catalysed by L-methionine (R)-S-oxide reductase: LK03_21150.
* Cob(I)yrinate a,c diamide <=> Adenosyl cobyrinate a,c diamide. Cob(I)yrinate a,c diamide + ATP <=> Adenosyl cobyrinate a,c diamide + Triphosphate (R05220, EC 2.5.1.17). Catalysed by cob(I)alamin adenosyltransferase: LK03_10155; cob(I)alamin adenosyltransferase: LK03_21835.
* 1-(5'-Phosphoribosyl)-5-amino-4-imidazolecarboxamide <=> 5-Amino-4-imidazolecarboxyamide. 1-(5'-Phosphoribosyl)-5-amino-4-imidazolecarboxamide + Diphosphate <=> 5-Amino-4-imidazolecarboxyamide + 5-Phospho-alpha-D-ribose 1-diphosphate (R04378, EC 2.4.2.7). Catalysed by adenine phosphoribosyltransferase: LK03_20145.
* Hypoxanthine <=> Adenine. Adenine + H2O <=> Hypoxanthine + Ammonia (R01244, EC 3.5.4.2). Catalysed by adenine deaminase: LK03_08720.
* IMP <=> Hypoxanthine. IMP + Diphosphate <=> Hypoxanthine + 5-Phospho-alpha-D-ribose 1-diphosphate (R01132, EC 2.4.2.8). Catalysed by hypoxanthine phosphoribosyltransferase: LK03_09390.
* Dimethylallyl diphosphate <=> tRNA containing 6-isopentenyladenosine. Dimethylallyl diphosphate + tRNA adenine <=> Diphosphate + tRNA containing 6-isopentenyladenosine (R01122, EC 2.5.1.75). Catalysed by tRNA dimethylallyltransferase: miaA (LK03_03210).
* 3-Methyl-2-oxobutanoic acid <=> L-Valine. L-Valine + Pyruvate <=> 3-Methyl-2-oxobutanoic acid + L-Alanine (R01215, EC 2.6.1.66). Catalysed by alanine-synthesizing transaminase: LK03_21175.
* 3-Methyl-2-oxobutanoic acid <=> L-Valine. L-Valine + H2O + NAD+ <=> 3-Methyl-2-oxobutanoic acid + Ammonia + NADH + H+ (R01434, EC 1.4.1.9). Catalysed by leucine dehydrogenase: LK03_09760.
* 3-Methyl-2-oxobutanoic acid <=> [Dihydrolipoyllysine-residue (2-methylpropanoyl)transferase] S-(2-methylpropanoyl)dihydrolipoyllysine. 3-Methyl-2-oxobutanoic acid + Enzyme N6-(lipoyl)lysine <=> [Dihydrolipoyllysine-residue (2-methylpropanoyl)transferase] S-(2-methylpropanoyl)dihydrolipoyllysine + CO2 (R01701, EC 1.2.4.4). Catalysed by 2-oxoisovalerate dehydrogenase E1 component subunit alpha: LK03_12400; 2-oxoisovalerate dehydrogenase E1 component subunit beta: LK03_12395.
* 2-Oxobutanoate <=> 2-(alpha-Hydroxypropyl)thiamine diphosphate. 2-Oxobutanoate + Thiamin diphosphate <=> 2-(alpha-Hydroxypropyl)thiamine diphosphate + CO2 (R10996, EC 1.2.4.4). Catalysed by 2-oxoisovalerate dehydrogenase E1 component subunit alpha: LK03_12400; 2-oxoisovalerate dehydrogenase E1 component subunit beta: LK03_12395.
* 2-(alpha-Hydroxypropyl)thiamine diphosphate <=> Enzyme N6-(S-propyldihydrolipoyl)lysine. 2-(alpha-Hydroxypropyl)thiamine diphosphate + Enzyme N6-(lipoyl)lysine <=> Enzyme N6-(S-propyldihydrolipoyl)lysine + Thiamin diphosphate (R10997, EC 1.2.4.4). Catalysed by 2-oxoisovalerate dehydrogenase E1 component subunit alpha: LK03_12400; 2-oxoisovalerate dehydrogenase E1 component subunit beta: LK03_12395.
* (S)-3-Methyl-2-oxopentanoic acid <=> L-Isoleucine. L-Isoleucine + NAD+ + H2O <=> (S)-3-Methyl-2-oxopentanoic acid + Ammonia + NADH + H+ (R02196, EC 1.4.1.9). Catalysed by leucine dehydrogenase: LK03_09760.
* (S)-3-Methyl-2-oxopentanoic acid <=> [Dihydrolipoyllysine-residue (2-methylpropanoyl)transferase] S-(2-methylbutanoyl)dihydrolipoyllysine. (S)-3-Methyl-2-oxopentanoic acid + Enzyme N6-(lipoyl)lysine <=> [Dihydrolipoyllysine-residue (2-methylpropanoyl)transferase] S-(2-methylbutanoyl)dihydrolipoyllysine + CO2 (R04225, EC 1.2.4.4). Catalysed by 2-oxoisovalerate dehydrogenase E1 component subunit alpha: LK03_12400; 2-oxoisovalerate dehydrogenase E1 component subunit beta: LK03_12395.
* (S)-2-Methylbutanoyl-CoA <=> [Dihydrolipoyllysine-residue (2-methylpropanoyl)transferase] S-(2-methylbutanoyl)dihydrolipoyllysine. (S)-2-Methylbutanoyl-CoA + Enzyme N6-(dihydrolipoyl)lysine <=> CoA + [Dihydrolipoyllysine-residue (2-methylpropanoyl)transferase] S-(2-methylbutanoyl)dihydrolipoyllysine (R03174, EC 2.3.1.168). Catalysed by 2-oxoisovalerate dehydrogenase E2 component (dihydrolipoyl transacylase): LK03_12390.
* D-Fructose 1-phosphate <=> Glycerone phosphate. D-Fructose 1-phosphate <=> Glycerone phosphate + D-Glyceraldehyde (R02568, EC 4.1.2.13). Catalysed by fructose-bisphosphate aldolase, class II: LK03_03480.
* D-Fructose 1-phosphate <=> D-Fructose 1,6-bisphosphate. ATP + D-Fructose 1-phosphate <=> ADP + D-Fructose 1,6-bisphosphate (R13203, EC 2.7.1.56). Catalysed by 1-phosphofructokinase: LK03_09595.
* D-Fructose <=> D-Fructose 1-phosphate. Protein N(pi)-phospho-L-histidine + D-Fructose <=> Protein histidine + D-Fructose 1-phosphate (R03232, EC 2.7.1.202). Catalysed by fructose PTS system EIIBC or EIIC component: LK03_09600.
* beta-D-Glucose <=> beta-D-Glucose 6-phosphate. ATP + beta-D-Glucose <=> ADP + beta-D-Glucose 6-phosphate (R01600, EC 2.7.1.2). Catalysed by glucokinase: LK03_10345.
* CTP <=> CMP. CTP + H2O <=> CMP + Diphosphate (R00515, EC 3.6.1.9). Catalysed by nucleoside triphosphate diphosphatase: LK03_11735.
* CMP <=> Cytosine. CMP + H2O <=> Cytosine + D-Ribose 5-phosphate (R00510, EC 3.2.2.10). Catalysed by pyrimidine/purine-5'-nucleotide nucleosidase: LK03_19200.
* CMP <=> Cytidine. CMP + H2O <=> Cytidine + Orthophosphate (R00511, EC 3.1.3.5). Catalysed by 5'-nucleotidase: LK03_16525; 5'/3'-nucleotidase: LK03_11065.
* Uracil <=> Cytosine. Cytosine + H2O <=> Uracil + Ammonia (R00974, EC 3.5.4.1). Catalysed by cytosine/creatinine deaminase: LK03_18605.
* Cytidine <=> Cytosine. Cytidine + Orthophosphate <=> Cytosine + alpha-D-Ribose 1-phosphate (R02296, EC 2.4.2.2). Catalysed by purine/pyrimidine-nucleoside phosphorylase: LK03_20060.
* CDP <=> CMP. ATP + CMP <=> ADP + CDP (R00512, EC 2.7.4.25). Catalysed by CMP/dCMP kinase: LK03_11900.
* dCTP <=> dUTP. dCTP + H2O <=> dUTP + Ammonia (R02325, EC 3.5.4.13). Catalysed by dCTP deaminase: dcd (LK03_00655).
* L-Serine <=> Dehydroalanine. L-Serine <=> Dehydroalanine + H2O (R00590, EC 4.3.1.17). Catalysed by L-serine dehydratase: LK03_04200, LK03_19100; L-serine/L-threonine ammonia-lyase: LK03_17360.
* L-Serine <=> 5,10-Methylenetetrahydromethanopterin. L-Serine + 5,6,7,8-Tetrahydromethanopterin <=> 5,10-Methylenetetrahydromethanopterin + Glycine + H2O (R09099, EC 2.1.2.1). Catalysed by glycine hydroxymethyltransferase: glyA.
* D-Glycerate <=> 2-Hydroxy-3-oxopropanoate. D-Glycerate + NAD+ <=> 2-Hydroxy-3-oxopropanoate + NADH + H+ (R01745, EC 1.1.1.60). Catalysed by 2-hydroxy-3-oxopropionate reductase: LK03_12975.
* D-Glycerate <=> 2-Hydroxy-3-oxopropanoate. D-Glycerate + NADP+ <=> 2-Hydroxy-3-oxopropanoate + NADPH + H+ (R01747, EC 1.1.1.60). Catalysed by 2-hydroxy-3-oxopropionate reductase: LK03_12975.
* N-Acetyl-D-glucosamine <=> N-Acetyl-alpha-D-glucosamine 1-phosphate. N-Acetyl-D-glucosamine + ATP <=> N-Acetyl-alpha-D-glucosamine 1-phosphate + ADP (R08968, EC 2.7.1.162, 2.7.1.-). Catalysed by N-acetylmuramate 1-kinase: LK03_07485.
* Chitobiose <=> N-Acetyl-D-glucosamine. Chitobiose + H2O <=> 2 N-Acetyl-D-glucosamine (R00022, EC 3.2.1.52). Catalysed by beta-N-acetylhexosaminidase: LK03_19950.
* Uroporphyrinogen I <=> Coproporphyrinogen I. Uroporphyrinogen I <=> Coproporphyrinogen I + 4 CO2 (R04972, EC 4.1.1.37). Catalysed by uroporphyrinogen decarboxylase: hemE.
* Protoporphyrin <=> Magnesium protoporphyrin. ATP + Protoporphyrin + Magnesium cation + H2O <=> ADP + Orthophosphate + Magnesium protoporphyrin + 2 H+ (R03877, EC 6.6.1.1). Catalysed by magnesium chelatase subunit I: LK03_18430.
* Heme <=> Heme O. Heme + H2O + trans,trans-Farnesyl diphosphate <=> Heme O + Diphosphate (R07411, EC 2.5.1.141). Catalysed by heme o synthase: LK03_02035.
* Hydroxyproline <=> L-1-Pyrroline-3-hydroxy-5-carboxylate. Hydroxyproline + NAD+ <=> L-1-Pyrroline-3-hydroxy-5-carboxylate + NADH + H+ (R03291, EC 1.5.1.2). Catalysed by pyrroline-5-carboxylate reductase: LK03_04385.
* Hydroxyproline <=> L-1-Pyrroline-3-hydroxy-5-carboxylate. Hydroxyproline + NADP+ <=> L-1-Pyrroline-3-hydroxy-5-carboxylate + NADPH + H+ (R03293, EC 1.5.1.2). Catalysed by pyrroline-5-carboxylate reductase: LK03_04385.
* alpha-D-Ribose 1-phosphate <=> D-Ribose 5-phosphate (R01057, EC 5.4.2.2). Catalysed by phosphoglucomutase: LK03_18365; phosphomannomutase / phosphoglucomutase: LK03_05520, LK03_21295.
* UMP <=> UTP. UTP + H2O <=> UMP + Diphosphate (R00662, EC 3.6.1.9). Catalysed by nucleoside triphosphate diphosphatase: LK03_11735.
* UMP <=> Uridine. UMP + H2O <=> Uridine + Orthophosphate (R00963, EC 3.1.3.5). Catalysed by 5'-nucleotidase: LK03_16525; 5'/3'-nucleotidase: LK03_11065.
* UMP <=> Uracil. UMP + Diphosphate <=> Uracil + 5-Phospho-alpha-D-ribose 1-diphosphate (R00966, EC 2.4.2.9). Catalysed by uracil phosphoribosyltransferase: upp (LK03_09385); pyrimidine operon attenuation protein / uracil phosphoribosyltransferase: LK03_03675.
* UMP <=> Uracil. UMP + H2O <=> Uracil + D-Ribose 5-phosphate (R12955, EC 3.2.2.10). Catalysed by pyrimidine/purine-5'-nucleotide nucleosidase: LK03_19200.
* Riboflavin <=> FMN. FMN + H2O <=> Riboflavin + Orthophosphate (R00548, EC 3.1.3.102). Catalysed by FMN hydrolase / 5-amino-6-(5-phospho-D-ribitylamino)uracil phosphatase: LK03_06805.
* Thiamin diphosphate <=> Thiamin monophosphate. Thiamin diphosphate + H2O <=> Thiamin monophosphate + Orthophosphate (R00615, EC 3.6.1.-). Catalysed by ribosome biogenesis GTPase / thiamine phosphate phosphatase: LK03_03250.
* Thiamin diphosphate <=> Thiamin triphosphate. Thiamin diphosphate + ADP <=> Thiamin triphosphate + AMP (R11319, EC 2.7.4.3). Catalysed by adenylate kinase: LK03_00920.
* Inositol 1-phosphate <=> myo-Inositol. Inositol 1-phosphate + H2O <=> myo-Inositol + Orthophosphate (R01185, EC 3.1.3.25). Catalysed by myo-inositol-1(or 4)-monophosphatase: LK03_01960.
* Menaquinone <=> Menaquinol. Menaquinone + H+ + NADH <=> Menaquinol + NAD+ (R02964, EC 1.6.5.2). Catalysed by NAD(P)H dehydrogenase (quinone): LK03_00375; NAD(P)H dehydrogenase (quinone): LK03_11685.
* 4-Hydroxybenzoate <=> 3,4-Dihydroxybenzoate. 4-Hydroxybenzoate + Oxygen + NADPH + H+ <=> 3,4-Dihydroxybenzoate + NADP+ + H2O (R01298, EC 1.14.13.2). Catalysed by p-hydroxybenzoate 3-monooxygenase: LK03_06005.
* 2-Polyprenyl-6-methoxyphenol <=> 2-Polyprenyl-6-methoxy-1,4-benzoquinone. 2-Polyprenyl-6-methoxyphenol + Oxygen <=> 2-Polyprenyl-6-methoxy-1,4-benzoquinone + H2O (R08773, EC 1.14.13.-). Catalysed by 2-octaprenyl-6-methoxyphenol hydroxylase: LK03_05200.
* 2-Polyprenyl-6-methoxy-1,4-benzoquinone <=> 2-Polyprenyl-3-methyl-6-methoxy-1,4-benzoquinone. 2-Polyprenyl-6-methoxy-1,4-benzoquinone + S-Adenosyl-L-methionine <=> 2-Polyprenyl-3-methyl-6-methoxy-1,4-benzoquinone + S-Adenosyl-L-homocysteine (R08774). Catalysed by demethylmenaquinone methyltransferase / 2-methoxy-6-polyprenyl-1,4-benzoquinol methylase: ubiE.
* 2-Polyprenyl-3-methyl-6-methoxy-1,4-benzoquinone <=> 2-Polyprenyl-3-methyl-5-hydroxy-6-methoxy-1,4-benzoquinone. 2-Polyprenyl-3-methyl-6-methoxy-1,4-benzoquinone + Reduced acceptor + Oxygen <=> 2-Polyprenyl-3-methyl-5-hydroxy-6-methoxy-1,4-benzoquinone + Acceptor + H2O (R08775, EC 1.14.13.-). Catalysed by 3-demethoxyubiquinol 3-hydroxylase: LK03_07590.
* Links Ubiquinol and Ubiquinone. 2 Ubiquinol + Oxygen + 4 H+ <=> 2 Ubiquinone + 2 H2O + 4 H+ (R11325, EC 7.1.1.7). Catalysed by cytochrome bd ubiquinol oxidase subunit I: LK03_08925; cytochrome bd ubiquinol oxidase subunit II: LK03_08930.
* Links Ubiquinol and Ubiquinone. 2 Ubiquinol + Oxygen + 8 H+ <=> 2 Ubiquinone + 2 H2O + 8 H+ (R11335, EC 7.1.1.3). Catalysed by cytochrome o ubiquinol oxidase subunit II: LK03_02055; cytochrome o ubiquinol oxidase subunit I: LK03_02050.
* Carboxynorspermidine <=> Norspermidine. Carboxynorspermidine <=> Norspermidine + CO2 (R09082, EC 4.1.1.96). Catalysed by carboxynorspermidine decarboxylase: LK03_17135.
* meso-2,6-Diaminoheptanedioate <=> UDP-N-acetylmuramoyl-L-alanyl-gamma-D-glutamyl-meso-2,6-diaminopimelate. ATP + UDP-N-acetylmuramoyl-L-alanyl-D-glutamate + meso-2,6-Diaminoheptanedioate <=> ADP + Orthophosphate + UDP-N-acetylmuramoyl-L-alanyl-gamma-D-glutamyl-meso-2,6-diaminopimelate (R02788, EC 6.3.2.13). Catalysed by UDP-N-acetylmuramoyl-L-alanyl-D-glutamate--2,6-diaminopimelate ligase: LK03_10065.
* UDP-N-acetylmuramoyl-L-alanyl-gamma-D-glutamyl-meso-2,6-diaminopimelate <=> UDP-N-acetylmuramoyl-L-alanyl-D-glutamyl-6-carboxy-L-lysyl-D-alanyl-D-alanine. ATP + UDP-N-acetylmuramoyl-L-alanyl-gamma-D-glutamyl-meso-2,6-diaminopimelate + D-Alanyl-D-alanine <=> ADP + Orthophosphate + UDP-N-acetylmuramoyl-L-alanyl-D-glutamyl-6-carboxy-L-lysyl-D-alanyl-D-alanine (R04617, EC 6.3.2.10). Catalysed by UDP-N-acetylmuramoyl-tripeptide--D-alanyl-D-alanine ligase: LK03_10070.
* UDP-N-acetylmuramoyl-L-alanyl-D-glutamyl-6-carboxy-L-lysyl-D-alanyl-D-alanine <=> Undecaprenyl-diphospho-N-acetylmuramoyl-L-alanyl-D-glutamyl-meso-2,6-diaminopimeloyl-D-alanyl-D-alanine. UDP-N-acetylmuramoyl-L-alanyl-D-glutamyl-6-carboxy-L-lysyl-D-alanyl-D-alanine + di-trans,poly-cis-Undecaprenyl phosphate <=> UMP + Undecaprenyl-diphospho-N-acetylmuramoyl-L-alanyl-D-glutamyl-meso-2,6-diaminopimeloyl-D-alanyl-D-alanine (R05630, EC 2.7.8.13). Catalysed by phospho-N-acetylmuramoyl-pentapeptide-transferase: LK03_10075.
* Undecaprenyl-diphospho-N-acetylmuramoyl-L-alanyl-D-glutamyl-meso-2,6-diaminopimeloyl-D-alanyl-D-alanine <=> Undecaprenyl-diphospho-N-acetylmuramoyl-(N-acetylglucosamine)-L-alanyl-D-glutamyl-meso-2,6-diaminopimeloyl-D-alanyl-D-alanine. Undecaprenyl-diphospho-N-acetylmuramoyl-L-alanyl-D-glutamyl-meso-2,6-diaminopimeloyl-D-alanyl-D-alanine + UDP-N-acetyl-alpha-D-glucosamine <=> Undecaprenyl-diphospho-N-acetylmuramoyl-(N-acetylglucosamine)-L-alanyl-D-glutamyl-meso-2,6-diaminopimeloyl-D-alanyl-D-alanine + UDP (R05032, EC 2.4.1.227). Catalysed by UDP-N-acetylglucosamine--N-acetylmuramyl-(pentapeptide) pyrophosphoryl-undecaprenol N-acetylglucosamine transferase: murG (LK03_10090).
* UDP-glucose <=> D-Glucose 1-phosphate. UDP-glucose + H2O <=> UMP + D-Glucose 1-phosphate (R00287, EC 3.6.1.9). Catalysed by nucleoside triphosphate diphosphatase: LK03_11735.
* Cellobiose <=> D-Glucose. Cellobiose + H2O <=> 2 D-Glucose (R00306, EC 3.2.1.21). Catalysed by beta-glucosidase: LK03_10600.
* Cellodextrin <=> Cellobiose. Cellodextrin + (n-2) H2O <=> (n-2) D-Glucose + Cellobiose (R02887, EC 3.2.1.21). Catalysed by beta-glucosidase: LK03_10600.
* beta-D-Glucoside <=> D-Glucose. beta-D-Glucoside + H2O <=> D-Glucose + ROH (R03527, EC 3.2.1.21). Catalysed by beta-glucosidase: LK03_10600.
* D-Glucuronolactone <=> D-Glucarate. D-Glucuronolactone + NAD+ + 2 H2O <=> D-Glucarate + NADH + H+ (R02957, EC 1.2.1.3). Catalysed by aldehyde dehydrogenase (NAD+): LK03_06000.
* O-Succinyl-L-homoserine <=> L-Homocysteine. O-Succinyl-L-homoserine + Hydrogen sulfide <=> L-Homocysteine + Succinate (R01288, EC 2.5.1.-). Catalysed by O-succinylhomoserine sulfhydrylase: LK03_20715.
* Indole-3-acetaldehyde <=> Indole-3-acetate. Indole-3-acetaldehyde + NAD+ + H2O <=> Indole-3-acetate + NADH + H+ (R02678, EC 1.2.1.3). Catalysed by aldehyde dehydrogenase (NAD+): LK03_06000.
* (Indol-3-yl)acetamide <=> Indole-3-acetate. (Indol-3-yl)acetamide + H2O <=> Indole-3-acetate + Ammonia (R03096, EC 3.5.1.4). Catalysed by amidase: LK03_13755, LK03_16060, LK03_17365.
* (Indol-3-yl)acetamide <=> 3-Indoleacetonitrile. (Indol-3-yl)acetamide <=> 3-Indoleacetonitrile + H2O (R04020, EC 4.2.1.84). Catalysed by nitrile hydratase subunit alpha: LK03_13760; nitrile hydratase subunit beta: LK03_13765.
* 4-Hydroxybenzoyl-CoA <=> 4-Hydroxybenzoate. 4-Hydroxybenzoyl-CoA + H2O <=> 4-Hydroxybenzoate + CoA (R01301, EC 3.1.2.23). Catalysed by 4-hydroxybenzoyl-CoA thioesterase: LK03_11285.
* 3,4-Dihydroxyphenylacetaldehyde <=> 3,4-Dihydroxyphenylacetate. 3,4-Dihydroxyphenylacetaldehyde + NAD+ + H2O <=> 3,4-Dihydroxyphenylacetate + NADH + H+ (R03300, EC 1.2.1.39). Catalysed by phenylacetaldehyde dehydrogenase: LK03_16080, LK03_18105, LK03_20405, LK03_20525.
* 3-Hydroxyanthranilate <=> Cinnavalininate. 2 3-Hydroxyanthranilate + 4 Oxygen <=> Cinnavalininate + 2 Superoxide + 2 Hydrogen peroxide + 2 H+ (R02670, EC 1.11.1.21, 1.11.1.6). Catalysed by catalase: katE (LK03_06545), LK03_07895, LK03_17400; catalase-peroxidase: LK03_19170.
* Nicotinate D-ribonucleotide <=> Nicotinate. Nicotinate D-ribonucleotide + Diphosphate + ADP + Orthophosphate <=> Nicotinate + 5-Phospho-alpha-D-ribose 1-diphosphate + ATP + H2O + H+ (R01724, EC 6.3.4.21). Catalysed by nicotinate phosphoribosyltransferase: LK03_03055.
* Nicotinate D-ribonucleotide <=> Deamino-NAD+. Deamino-NAD+ + H2O <=> AMP + Nicotinate D-ribonucleotide (R03004, EC 3.6.1.22, 3.6.1.9). Catalysed by NAD+ diphosphatase: LK03_15675; nucleoside triphosphate diphosphatase: LK03_11735.
* Nicotinate D-ribonucleotide <=> Nicotinate D-ribonucleoside. Nicotinate D-ribonucleotide + H2O <=> Nicotinate D-ribonucleoside + Orthophosphate (R03346, EC 3.1.3.5). Catalysed by 5'-nucleotidase: LK03_16525; 5'/3'-nucleotidase: LK03_11065.
* NAD+ <=> NADP+. ATP + NAD+ <=> ADP + NADP+ (R00104, EC 2.7.1.23). Catalysed by NAD+ kinase: ppnK (LK03_20645).
* NAD+ <=> NADP+. NADPH + NAD+ <=> NADP+ + NADH (R00112, EC 1.6.1.1). Catalysed by NAD(P) transhydrogenase: LK03_19925.
* NAD+ <=> NADP+. NADPH + NAD+ + H+ <=> NADP+ + NADH + H+ (R13176, EC 7.1.1.1). Catalysed by proton-translocating NAD(P)+ transhydrogenase subunit alpha: LK03_06720, LK03_06725; proton-translocating NAD(P)+ transhydrogenase subunit beta: LK03_06715.
* dGDP <=> dGTP. dGTP + Pyruvate <=> dGDP + Phosphoenolpyruvate (R01858, EC 2.7.1.40). Catalysed by pyruvate kinase: LK03_01365, LK03_12965.
* dGDP <=> dGMP. ATP + dGMP <=> ADP + dGDP (R02090, EC 2.7.4.8). Catalysed by guanylate kinase: LK03_05565.
* dCDP <=> dCMP. ATP + dCMP <=> ADP + dCDP (R01665, EC 2.7.4.25). Catalysed by CMP/dCMP kinase: LK03_11900.
* 4-Methyl-2-oxopentanoate <=> L-Leucine. L-Leucine + H2O + NAD+ <=> 4-Methyl-2-oxopentanoate + Ammonia + NADH + H+ (R01088, EC 1.4.1.9). Catalysed by leucine dehydrogenase: LK03_09760.
* Links Enzyme N6-(lipoyl)lysine + 4-Methyl-2-oxopentanoate and [Dihydrolipoyllysine-residue (2-methylpropanoyl)transferase] S-(3-methylbutanoyl)dihydrolipoyllysine. 4-Methyl-2-oxopentanoate + Enzyme N6-(lipoyl)lysine <=> [Dihydrolipoyllysine-residue (2-methylpropanoyl)transferase] S-(3-methylbutanoyl)dihydrolipoyllysine + CO2 (R01702, EC 1.2.4.4). Catalysed by 2-oxoisovalerate dehydrogenase E1 component subunit alpha: LK03_12400; 2-oxoisovalerate dehydrogenase E1 component subunit beta: LK03_12395.
* L-Alanine <=> D-Alanine (R00401, EC 5.1.1.1). Catalysed by alanine racemase: alr (LK03_05430).
* Formate <=> CO2. Formate + NAD+ <=> H+ + CO2 + NADH (R00519, EC 1.17.1.9). Catalysed by formate dehydrogenase major subunit: LK03_14000; formate dehydrogenase iron-sulfur subunit: LK03_13995, LK03_16510; formate dehydrogenase subunit delta: LK03_14005; formate dehydrogenase subunit gamma: LK03_16515.
* 4-Guanidinobutanamide <=> 4-Guanidinobutanoate. 4-Guanidinobutanamide + H2O <=> 4-Guanidinobutanoate + Ammonia (R03180, EC 3.5.1.4). Catalysed by amidase: LK03_13755, LK03_16060, LK03_17365.
* 4-Guanidinobutanal <=> 4-Guanidinobutanoate. 4-Guanidinobutanal + NAD+ + H2O <=> 4-Guanidinobutanoate + NADH + H+ (R03177, EC 1.2.1.54). Catalysed by 4-guanidinobutyraldehyde dehydrogenase / NAD-dependent aldehyde dehydrogenase: LK03_05475.
* Indole <=> L-Tryptophan. L-Tryptophan + H2O <=> Indole + Pyruvate + Ammonia (R00673, EC 4.1.99.1). Catalysed by tryptophanase: tnaA (LK03_10530).
* Indole <=> L-Tryptophan. L-Serine + Indole <=> L-Tryptophan + H2O (R00674, EC 4.2.1.20). Catalysed by tryptophan synthase alpha chain: trpA; tryptophan synthase beta chain: LK03_06420.
* 3-Dehydroshikimate <=> Shikimate. Shikimate + PQQ <=> 3-Dehydroshikimate + PQQH2 (R02415, EC 1.1.5.8). Catalysed by quinate dehydrogenase (quinone): LK03_08115.
* Pyridoxal phosphate <=> Pyridoxamine phosphate. Pyridoxamine phosphate + H2O + Oxygen <=> Pyridoxal phosphate + Ammonia + Hydrogen peroxide (R00277, EC 1.4.3.5). Catalysed by pyridoxamine 5'-phosphate oxidase: LK03_00555.
* Pyridoxamine phosphate <=> Pyridoxamine. ATP + Pyridoxamine <=> ADP + Pyridoxamine phosphate (R02493, EC 2.7.1.35). Catalysed by pyridoxine kinase: LK03_05810.
* D-Glucono-1,5-lactone <=> D-Glucose. D-Glucose + Ubiquinone <=> D-Glucono-1,5-lactone + Ubiquinol (R06620, EC 1.1.5.2). Catalysed by quinoprotein glucose dehydrogenase: LK03_00855.
* D-Gluconic acid <=> 6-Phospho-D-gluconate. ATP + D-Gluconic acid <=> ADP + 6-Phospho-D-gluconate (R01737, EC 2.7.1.12). Catalysed by gluconokinase: LK03_18485.
* O-Phospho-L-serine <=> L-Cysteine. O-Phospho-L-serine + Hydrogen sulfide <=> L-Cysteine + Orthophosphate (R07274, EC 2.5.1.47). Catalysed by cysteine synthase: LK03_11835.
* Tryptamine <=> Indole-3-acetaldehyde. Tryptamine + H2O + Oxygen <=> Indole-3-acetaldehyde + Ammonia + Hydrogen peroxide (R02173, EC 1.4.3.4). Catalysed by monoamine oxidase: LK03_03595.
* Thymine <=> Thymidine. Thymidine + Orthophosphate <=> Thymine + 2-Deoxy-D-ribose 1-phosphate (R01570, EC 2.4.2.2). Catalysed by purine/pyrimidine-nucleoside phosphorylase: LK03_20060.
* dTTP <=> dTMP. dTTP + H2O <=> dTMP + Diphosphate (R11323, EC 3.6.1.9). Catalysed by nucleoside triphosphate diphosphatase: LK03_11735.
* dTMP <=> Thymine. dTMP + H2O <=> Thymine + 2-Deoxy-D-ribose 1-phosphate (R12956, EC 3.2.2.10). Catalysed by pyrimidine/purine-5'-nucleotide nucleosidase: LK03_19200.
* Thymidine <=> dTMP. dTMP + H2O <=> Thymidine + Orthophosphate (R01569, EC 3.1.3.5). Catalysed by 5'-nucleotidase: LK03_16525; 5'/3'-nucleotidase: LK03_11065.
* 7,8-Diaminononanoate <=> 8-Amino-7-(carboxyamino)nonanoate. 7,8-Diaminononanoate + CO2 <=> 8-Amino-7-(carboxyamino)nonanoate (R12933, EC 6.3.3.3). Catalysed by dethiobiotin synthetase: LK03_03915.
* 3-Hydroxypimeloyl-CoA <=> 3-Oxopimeloyl-CoA. 3-Hydroxypimeloyl-CoA + NAD+ <=> 3-Oxopimeloyl-CoA + NADH + H+ (R05305, EC 1.1.1.35). Catalysed by 3-hydroxyacyl-CoA dehydrogenase / enoyl-CoA hydratase / 3-hydroxybutyryl-CoA epimerase / enoyl-CoA isomerase: fadB.
* 3-Oxopimeloyl-CoA <=> Glutaryl-CoA. 3-Oxopimeloyl-CoA + CoA <=> Glutaryl-CoA + Acetyl-CoA (R05586, EC 2.3.1.16). Catalysed by acetyl-CoA acyltransferase: fadA.
* Biotin <=> Biotinyl-5'-AMP. ATP + Biotin <=> Diphosphate + Biotinyl-5'-AMP (R01074, EC 6.3.4.15). Catalysed by BirA family transcriptional regulator, biotin operon repressor / biotin---[acetyl-CoA-carboxylase] ligase: LK03_07660.
* Biotinyl-5'-AMP <=> Holo-[carboxylase]. Biotinyl-5'-AMP + Apo-[carboxylase] <=> AMP + Holo-[carboxylase] (R05145, EC 6.3.4.15). Catalysed by BirA family transcriptional regulator, biotin operon repressor / biotin---[acetyl-CoA-carboxylase] ligase: LK03_07660.
* (S)-Allantoin <=> (R)(-)-Allantoin (R03925, EC 5.1.99.3). Catalysed by allantoin racemase: LK03_12915.
* (S)-Ureidoglycine <=> (S)-Ureidoglycolate. (S)-Ureidoglycine + H2O <=> (S)-Ureidoglycolate + Ammonia (R05554, EC 3.5.3.26). Catalysed by (S)-ureidoglycine aminohydrolase: LK03_17650.
* (S)-Ureidoglycolate <=> Urea. (S)-Ureidoglycolate <=> Glyoxylate + Urea (R00776, EC 4.3.2.3). Catalysed by ureidoglycolate lyase: LK03_13015.
* Urea <=> Urea-1-carboxylate. ATP + Urea + HCO3- <=> ADP + Orthophosphate + Urea-1-carboxylate (R00774, EC 6.3.4.6). Catalysed by urea/guanidine carboxylase: LK03_14195.
* Urea-1-carboxylate <=> CO2. Urea-1-carboxylate + H2O <=> 2 CO2 + 2 Ammonia (R00005, EC 3.5.1.54). Catalysed by allophanate hydrolase: LK03_14190.
* HCO3- <=> CO2. HCO3- + H+ <=> CO2 + H2O (R10092, EC 4.2.1.1). Catalysed by carbonic anhydrase: LK03_06505.
* alpha-Maltose 1-phosphate <=> Amylose. alpha-Maltose 1-phosphate + Amylose(n) <=> Orthophosphate + Amylose(n+2) (R09994, EC 2.4.99.16). Catalysed by starch synthase (maltosyl-transferring): LK03_19490.
* Starch <=> Dextrin. Starch <=> Dextrin + Maltose (R02112, EC 3.2.1.1). Catalysed by maltose alpha-D-glucosyltransferase / alpha-amylase: LK03_19485.
* Maltodextrin <=> Maltose. Maltodextrin + H2O <=> Maltose (R11262, EC 3.2.1.1). Catalysed by maltose alpha-D-glucosyltransferase / alpha-amylase: LK03_19485.
* Maltose <=> alpha,alpha-Trehalose (R01557, EC 5.4.99.16). Catalysed by maltose alpha-D-glucosyltransferase / alpha-amylase: LK03_19485.
* Maltose <=> D-Glucose. Amylose + n D-Glucose <=> n Maltose (R05196, EC 2.4.1.25). Catalysed by 4-alpha-glucanotransferase: LK03_19415.
* S-Adenosyl-L-homocysteine <=> S-Inosyl-L-homocysteine. S-Adenosyl-L-homocysteine + H2O <=> S-Inosyl-L-homocysteine + Ammonia (R00193, EC 3.5.4.28). Catalysed by 5-methylthioadenosine/S-adenosylhomocysteine deaminase: LK03_11870.
* Tetrahydrobiopterin <=> 4a-Hydroxytetrahydrobiopterin. L-Phenylalanine + Tetrahydrobiopterin + Oxygen <=> L-Tyrosine + 4a-Hydroxytetrahydrobiopterin (R07211, EC 1.14.16.1). Catalysed by phenylalanine-4-hydroxylase: phhA.
* 4a-Hydroxytetrahydrobiopterin <=> Dihydrobiopterin. 4a-Hydroxytetrahydrobiopterin <=> Dihydrobiopterin + H2O (R04734, EC 4.2.1.96). Catalysed by 4a-hydroxytetrahydrobiopterin dehydratase: phhB (LK03_12180).
* Tetrahydrobiopterin <=> 7,8-Dihydrobiopterin. Tetrahydrobiopterin + NADP+ <=> 7,8-Dihydrobiopterin + NADPH + H+ (R11765, EC 1.5.1.3). Catalysed by dihydrofolate reductase: LK03_07135.
* O-Acetyl-L-serine <=> S-Sulfo-L-cysteine. O-Acetyl-L-serine + Thiosulfate <=> S-Sulfo-L-cysteine + Acetate (R03132, EC 2.5.1.144). Catalysed by S-sulfo-L-cysteine synthase (O-acetyl-L-serine-dependent): LK03_11720.
* Naringenin <=> Naringenin 7-O-beta-D-glucoside. Naringenin 7-O-beta-D-glucoside + H2O <=> Naringenin + beta-D-Glucose (R13081, EC 3.2.1.21). Catalysed by beta-glucosidase: LK03_10600.
* Tyramine <=> 4-Hydroxyphenylacetaldehyde. Tyramine + H2O + Oxygen <=> 4-Hydroxyphenylacetaldehyde + Ammonia + Hydrogen peroxide (R02382, EC 1.4.3.4, 1.4.3.-). Catalysed by monoamine oxidase: LK03_03595; tyramine oxidase subunit A: LK03_18135; tyramine oxidase subunit B: LK03_18125.
* (S)-4-Hydroxymandelonitrile <=> Dhurrin. Dhurrin + H2O <=> (S)-4-Hydroxymandelonitrile + beta-D-Glucose (R10035, EC 3.2.1.21). Catalysed by beta-glucosidase: LK03_10600.
* Reduced FMN <=> FMN. Reduced FMN + NADP+ <=> FMN + NADPH + H+ (R05706, EC 1.5.1.38). Catalysed by FMN reductase: LK03_05090.
* Reduced FMN <=> Dimethylbenzimidazole. Reduced FMN + Oxygen <=> Dimethylbenzimidazole + D-Erythrose 4-phosphate + H2O (R09083, EC 1.13.11.79). Catalysed by 5,6-dimethylbenzimidazole synthase: LK03_21825.
* Reduced FMN <=> Prenylated FMNH2. Dimethylallyl phosphate + Reduced FMN <=> Prenylated FMNH2 + Orthophosphate (R11225, EC 2.5.1.129). Catalysed by flavin prenyltransferase: LK03_08175.
* Formaldehyde <=> Formate. Formaldehyde + NAD+ + H2O <=> Formate + NADH + H+ (R00604, EC 1.2.1.46). Catalysed by glutathione-independent formaldehyde dehydrogenase: LK03_04070.
* S-(Hydroxymethyl)glutathione <=> S-Formylglutathione. S-(Hydroxymethyl)glutathione + NAD+ <=> S-Formylglutathione + NADH + H+ (R06983, EC 1.1.1.284). Catalysed by S-(hydroxymethyl)glutathione dehydrogenase / alcohol dehydrogenase: LK03_11045, LK03_18190.
* S-Formylglutathione <=> Formate. S-Formylglutathione + H2O <=> Formate + Glutathione (R00527, EC 3.1.2.12). Catalysed by S-formylglutathione hydrolase: LK03_11050.
* D-Galactaro-1,5-lactone <=> D-Galactaro-1,4-lactone (R10846, EC 5.4.1.4). Catalysed by D-galactarolactone isomerase: LK03_17540.
* Molybdoenzyme molybdenum cofactor <=> Guanylyl molybdenum cofactor. Molybdoenzyme molybdenum cofactor + GTP <=> Guanylyl molybdenum cofactor + Diphosphate (R11581, EC 2.7.7.77). Catalysed by molybdenum cofactor guanylyltransferase: LK03_17675.
* Molybdoenzyme molybdenum cofactor <=> Cytidylyl molybdenum cofactor. Molybdoenzyme molybdenum cofactor + CTP <=> Cytidylyl molybdenum cofactor + Diphosphate (R11582, EC 2.7.7.76). Catalysed by molybdenum cofactor cytidylyltransferase: LK03_16610.
* Dopamine <=> 3,4-Dihydroxyphenylacetaldehyde. Dopamine + H2O + Oxygen <=> 3,4-Dihydroxyphenylacetaldehyde + Ammonia + Hydrogen peroxide (R04300, EC 1.4.3.4, 1.4.3.-). Catalysed by monoamine oxidase: LK03_03595; tyramine oxidase subunit A: LK03_18135; tyramine oxidase subunit B: LK03_18125.

The pathway described above: Metabolic pathways - Pseudomonas cremoricolorata
KEGG pathway psw01100
